Pentose and glucuronate interconversions in Cellulosimicrobium cellulans J36
Subsystem of AGORA 1.03 Cellulosimicrobium cellulans J36, a genome-scale metabolic model of Cellulosimicrobium cellulans J36. It holds 8 reactions and 8 genes.

1. glucuronate isomerase (D-glucuronate) (GUI1), EC 5.3.1.12
   D-glucuronate <=> D-Fructuronate  (cytosol)
   Genes: g.216424.CDS.129

2. Mannonate oxidoreductase (MANAO), EC 1.1.1.57
   D-Mannonate + NAD+ <=> D-Fructuronate + H+ + NADH  (cytosol)
   Genes: g.216424.CDS.302

3. glucuronate isomerase (D-galacturonate) (GUI2), EC 5.3.1.12
   D-Galacturonate <=> D-Tagaturonate  (cytosol)
   Genes: g.216424.CDS.129

4. D-mannonate hydrolyase (MNNH), EC 4.2.1.8
   D-Mannonate => 2-Dehydro-3-deoxy-D-gluconate + H2O  (cytosol)
   Genes: g.216424.CDS.426

5. 2-dehydro-3-deoxygluconokinase (DDGLK), EC 2.7.1.178, 2.7.1.45
   2-Dehydro-3-deoxy-D-gluconate + ATP => 2-Dehydro-3-deoxy-D-gluconate 6-phosphate + ADP + H+  (cytosol)
   Genes: g.216424.CDS.2846

6. L-ribulose-phosphate 4-epimerase (RBP4E), EC 5.1.3.4
   L-Ribulose 5-phosphate <=> D-xylulose 5-phosphate(2-)  (cytosol)
   Genes: g.216424.CDS.577

7. Rhamnulose-1-phosphate aldolase (xylulose-1-phosphate) (RMPA2)
   L-Xylulose 1-phosphate => Dihydroxyacetone phosphate + glycolaldehyde  (cytosol)
   Genes: g.216424.CDS.1902

8. xylose isomerase (XYLI1), EC 5.3.1.5
   aldehydo-D-xylose <=> D-xylulose  (cytosol)
   Genes: g.216424.CDS.831 or g.216424.CDS.2100

Genes: g.216424.CDS.2846, g.216424.CDS.129, g.216424.CDS.302, g.216424.CDS.426, g.216424.CDS.577, g.216424.CDS.1902, g.216424.CDS.831, g.216424.CDS.2100